A KEGG organism pathway
Organism: Staphylococcus aureus subsp. aureus SA40 (CA-MRSA) (Prokaryotes > Bacteria > Bacilli > Staphylococcus)
Projected from a reference pathway through KEGG orthologs, so not all of it need apply to this organism.

Reaction sequence 1:
1) Acetyl-[acyl-carrier protein] + Malonyl-[acyl-carrier protein] => Acetoacetyl-[acp]. Acetyl-[acyl-carrier protein] + Malonyl-[acyl-carrier protein] <=> Acetoacetyl-[acp] + CO2 + Acyl-carrier protein (R04355, EC 2.3.1.179). Catalysed by 3-oxoacyl-[acyl-carrier-protein] synthase II: fabF (SA40_0850).
2) Acetoacetyl-[acp] <=> (3R)-3-Hydroxybutanoyl-[acyl-carrier protein]. (3R)-3-Hydroxybutanoyl-[acyl-carrier protein] + NADP+ <=> Acetoacetyl-[acp] + NADPH + H+ (R04533, EC 1.1.1.100). Catalysed by 3-oxoacyl-[acyl-carrier protein] reductase: fabG (SA40_1104), SA40_1153.
3) (3R)-3-Hydroxybutanoyl-[acyl-carrier protein] <=> But-2-enoyl-[acyl-carrier protein]. (3R)-3-Hydroxybutanoyl-[acyl-carrier protein] <=> But-2-enoyl-[acyl-carrier protein] + H2O (R04428, EC 4.2.1.59). Catalysed by 3-hydroxyacyl-[acyl-carrier-protein] dehydratase: fabZ (SA40_1858).
4) But-2-enoyl-[acyl-carrier protein] <=> Butyryl-[acp]. Butyryl-[acp] + NAD+ <=> But-2-enoyl-[acyl-carrier protein] + NADH + H+ (R04429, EC 1.3.1.9). Catalysed by enoyl-[acyl-carrier protein] reductase I: fabI (SA40_0877). Alternatively: Butyryl-[acp] + NADP+ <=> But-2-enoyl-[acyl-carrier protein] + NADPH + H+ (R04430, EC 1.3.1.10). Catalysed by enoyl-[acyl-carrier protein] reductase I: fabI.
5) Butyryl-[acp] + Malonyl-[acyl-carrier protein] => 3-Oxohexanoyl-[acp]. Butyryl-[acp] + Malonyl-[acyl-carrier protein] <=> 3-Oxohexanoyl-[acp] + CO2 + Acyl-carrier protein (R04952, EC 2.3.1.179). Catalysed by 3-oxoacyl-[acyl-carrier-protein] synthase II: fabF.
6) 3-Oxohexanoyl-[acp] <=> (3R)-3-Hydroxyhexanoyl-[acyl-carrier protein]. (3R)-3-Hydroxyhexanoyl-[acyl-carrier protein] + NADP+ <=> 3-Oxohexanoyl-[acp] + NADPH + H+ (R04953, EC 1.1.1.100). Catalysed by 3-oxoacyl-[acyl-carrier protein] reductase: fabG, SA40_1153.
7) (3R)-3-Hydroxyhexanoyl-[acyl-carrier protein] <=> trans-Hex-2-enoyl-[acp]. (3R)-3-Hydroxyhexanoyl-[acyl-carrier protein] <=> trans-Hex-2-enoyl-[acp] + H2O (R04954, EC 4.2.1.59). Catalysed by 3-hydroxyacyl-[acyl-carrier-protein] dehydratase: fabZ.
8) trans-Hex-2-enoyl-[acp] <=> Hexanoyl-[acp]. Hexanoyl-[acp] + NAD+ <=> trans-Hex-2-enoyl-[acp] + NADH + H+ (R04955, EC 1.3.1.9). Catalysed by enoyl-[acyl-carrier protein] reductase I: fabI. Alternatively: Hexanoyl-[acp] + NADP+ <=> trans-Hex-2-enoyl-[acp] + NADPH + H+ (R04956, EC 1.3.1.10). Catalysed by enoyl-[acyl-carrier protein] reductase I: fabI.
9) Hexanoyl-[acp] + Malonyl-[acyl-carrier protein] => 3-Oxooctanoyl-[acp]. Hexanoyl-[acp] + Malonyl-[acyl-carrier protein] <=> 3-Oxooctanoyl-[acp] + CO2 + Acyl-carrier protein (R04957, EC 2.3.1.179). Catalysed by 3-oxoacyl-[acyl-carrier-protein] synthase II: fabF.
10) 3-Oxooctanoyl-[acp] <=> (3R)-3-Hydroxyoctanoyl-[acyl-carrier protein]. (3R)-3-Hydroxyoctanoyl-[acyl-carrier protein] + NADP+ <=> 3-Oxooctanoyl-[acp] + NADPH + H+ (R04536, EC 1.1.1.100). Catalysed by 3-oxoacyl-[acyl-carrier protein] reductase: fabG, SA40_1153.
11) (3R)-3-Hydroxyoctanoyl-[acyl-carrier protein] <=> trans-Oct-2-enoyl-[acp]. (3R)-3-Hydroxyoctanoyl-[acyl-carrier protein] <=> trans-Oct-2-enoyl-[acp] + H2O (R04537, EC 4.2.1.59). Catalysed by 3-hydroxyacyl-[acyl-carrier-protein] dehydratase: fabZ.
12) trans-Oct-2-enoyl-[acp] <=> Octanoyl-[acp]. Octanoyl-[acp] + NAD+ <=> trans-Oct-2-enoyl-[acp] + NADH + H+ (R04958, EC 1.3.1.9). Catalysed by enoyl-[acyl-carrier protein] reductase I: fabI. Alternatively: Octanoyl-[acp] + NADP+ <=> trans-Oct-2-enoyl-[acp] + NADPH + H+ (R04959, EC 1.3.1.10). Catalysed by enoyl-[acyl-carrier protein] reductase I: fabI.
13) Octanoyl-[acp] + Malonyl-[acyl-carrier protein] => 3-Oxodecanoyl-[acp]. Octanoyl-[acp] + Malonyl-[acyl-carrier protein] <=> 3-Oxodecanoyl-[acp] + CO2 + Acyl-carrier protein (R04960, EC 2.3.1.179). Catalysed by 3-oxoacyl-[acyl-carrier-protein] synthase II: fabF.
14) 3-Oxodecanoyl-[acp] <=> (3R)-3-Hydroxydecanoyl-[acyl-carrier protein]. (3R)-3-Hydroxydecanoyl-[acyl-carrier protein] + NADP+ <=> 3-Oxodecanoyl-[acp] + NADPH (R04534, EC 1.1.1.100). Catalysed by 3-oxoacyl-[acyl-carrier protein] reductase: fabG, SA40_1153.
15) (3R)-3-Hydroxydecanoyl-[acyl-carrier protein] <=> trans-Dec-2-enoyl-[acp]. (3R)-3-Hydroxydecanoyl-[acyl-carrier protein] <=> trans-Dec-2-enoyl-[acp] + H2O (R04535, EC 4.2.1.59). Catalysed by 3-hydroxyacyl-[acyl-carrier-protein] dehydratase: fabZ.
16) trans-Dec-2-enoyl-[acp] <=> Decanoyl-[acp]. Decanoyl-[acp] + NAD+ <=> trans-Dec-2-enoyl-[acp] + NADH + H+ (R04961, EC 1.3.1.9). Catalysed by enoyl-[acyl-carrier protein] reductase I: fabI. Alternatively: Decanoyl-[acp] + NADP+ <=> trans-Dec-2-enoyl-[acp] + NADPH + H+ (R04962, EC 1.3.1.10). Catalysed by enoyl-[acyl-carrier protein] reductase I: fabI.
17) Decanoyl-[acp] + Malonyl-[acyl-carrier protein] => 3-Oxododecanoyl-[acp]. Decanoyl-[acp] + Malonyl-[acyl-carrier protein] <=> 3-Oxododecanoyl-[acp] + CO2 + Acyl-carrier protein (R04963, EC 2.3.1.179). Catalysed by 3-oxoacyl-[acyl-carrier-protein] synthase II: fabF.
18) 3-Oxododecanoyl-[acp] <=> (3R)-3-Hydroxydodecanoyl-[acyl-carrier protein]. (3R)-3-Hydroxydodecanoyl-[acyl-carrier protein] + NADP+ <=> 3-Oxododecanoyl-[acp] + NADPH + H+ (R04964, EC 1.1.1.100). Catalysed by 3-oxoacyl-[acyl-carrier protein] reductase: fabG, SA40_1153.
19) (3R)-3-Hydroxydodecanoyl-[acyl-carrier protein] <=> trans-Dodec-2-enoyl-[acp]. (3R)-3-Hydroxydodecanoyl-[acyl-carrier protein] <=> trans-Dodec-2-enoyl-[acp] + H2O (R04965, EC 4.2.1.59). Catalysed by 3-hydroxyacyl-[acyl-carrier-protein] dehydratase: fabZ.
20) trans-Dodec-2-enoyl-[acp] <=> Dodecanoyl-[acyl-carrier protein]. Dodecanoyl-[acyl-carrier protein] + NAD+ <=> trans-Dodec-2-enoyl-[acp] + NADH + H+ (R04724, EC 1.3.1.9). Catalysed by enoyl-[acyl-carrier protein] reductase I: fabI. Alternatively: Dodecanoyl-[acyl-carrier protein] + NADP+ <=> trans-Dodec-2-enoyl-[acp] + NADPH + H+ (R04725, EC 1.3.1.10). Catalysed by enoyl-[acyl-carrier protein] reductase I: fabI.
21) Dodecanoyl-[acyl-carrier protein] + Malonyl-[acyl-carrier protein] => 3-Oxotetradecanoyl-[acp]. Dodecanoyl-[acyl-carrier protein] + Malonyl-[acyl-carrier protein] <=> 3-Oxotetradecanoyl-[acp] + CO2 + Acyl-carrier protein (R04726, EC 2.3.1.179). Catalysed by 3-oxoacyl-[acyl-carrier-protein] synthase II: fabF.
22) 3-Oxotetradecanoyl-[acp] <=> (3R)-3-Hydroxytetradecanoyl-[acyl-carrier protein]. (3R)-3-Hydroxytetradecanoyl-[acyl-carrier protein] + NADP+ <=> 3-Oxotetradecanoyl-[acp] + NADPH + H+ (R04566, EC 1.1.1.100). Catalysed by 3-oxoacyl-[acyl-carrier protein] reductase: fabG, SA40_1153.
23) (3R)-3-Hydroxytetradecanoyl-[acyl-carrier protein] <=> trans-Tetradec-2-enoyl-[acp]. (3R)-3-Hydroxytetradecanoyl-[acyl-carrier protein] <=> trans-Tetradec-2-enoyl-[acp] + H2O (R04568, EC 4.2.1.59). Catalysed by 3-hydroxyacyl-[acyl-carrier-protein] dehydratase: fabZ.
24) trans-Tetradec-2-enoyl-[acp] <=> Tetradecanoyl-[acp]. Tetradecanoyl-[acp] + NAD+ <=> trans-Tetradec-2-enoyl-[acp] + NADH + H+ (R04966, EC 1.3.1.9). Catalysed by enoyl-[acyl-carrier protein] reductase I: fabI. Alternatively: Tetradecanoyl-[acp] + NADP+ <=> trans-Tetradec-2-enoyl-[acp] + NADPH + H+ (R04967, EC 1.3.1.10). Catalysed by enoyl-[acyl-carrier protein] reductase I: fabI.
25) Tetradecanoyl-[acp] + Malonyl-[acyl-carrier protein] => 3-Oxohexadecanoyl-[acp]. Tetradecanoyl-[acp] + Malonyl-[acyl-carrier protein] <=> 3-Oxohexadecanoyl-[acp] + CO2 + Acyl-carrier protein (R04968, EC 2.3.1.179). Catalysed by 3-oxoacyl-[acyl-carrier-protein] synthase II: fabF.
26) 3-Oxohexadecanoyl-[acp] <=> (3R)-3-Hydroxypalmitoyl-[acyl-carrier protein]. (3R)-3-Hydroxypalmitoyl-[acyl-carrier protein] + NADP+ <=> 3-Oxohexadecanoyl-[acp] + NADPH + H+ (R04543, EC 1.1.1.100). Catalysed by 3-oxoacyl-[acyl-carrier protein] reductase: fabG, SA40_1153.
27) (3R)-3-Hydroxypalmitoyl-[acyl-carrier protein] <=> trans-Hexadec-2-enoyl-[acp]. (3R)-3-Hydroxypalmitoyl-[acyl-carrier protein] <=> trans-Hexadec-2-enoyl-[acp] + H2O (R04544, EC 4.2.1.59). Catalysed by 3-hydroxyacyl-[acyl-carrier-protein] dehydratase: fabZ.
28) trans-Hexadec-2-enoyl-[acp] <=> Hexadecanoyl-[acp]. Hexadecanoyl-[acp] + NAD+ <=> trans-Hexadec-2-enoyl-[acp] + NADH + H+ (R04969, EC 1.3.1.9). Catalysed by enoyl-[acyl-carrier protein] reductase I: fabI. Alternatively: Hexadecanoyl-[acp] + NADP+ <=> trans-Hexadec-2-enoyl-[acp] + NADPH + H+ (R04970, EC 1.3.1.10). Catalysed by enoyl-[acyl-carrier protein] reductase I: fabI.

Reaction sequence 2 (genes listed for only part of it):
1) Acetyl-CoA <=> Malonyl-CoA. ATP + Acetyl-CoA + HCO3- <=> ADP + Orthophosphate + Malonyl-CoA (R00742, EC 6.4.1.2). Catalysed by acetyl-CoA carboxylase, biotin carboxylase subunit: accC (SA40_1398), SA40_1476; acetyl-CoA carboxylase carboxyl transferase subunit alpha: accA (SA40_1560); acetyl-CoA carboxylase carboxyl transferase subunit beta: accD (SA40_1561); acetyl-CoA carboxylase biotin carboxyl carrier protein: accB (SA40_1399), SA40_1477.
2) Malonyl-CoA => Malonyl-[acyl-carrier protein]. Malonyl-CoA + Acyl-carrier protein <=> CoA + Malonyl-[acyl-carrier protein] (R01626, EC 2.3.1.39). Catalysed by [acyl-carrier-protein] S-malonyltransferase: fabD (SA40_1103).
3) From the substrate of step 1: Acetyl-CoA => Acetyl-[acyl-carrier protein]. Reaction R01624. No gene is listed for this step.
4) Acetyl-[acyl-carrier protein] + Malonyl-[acyl-carrier protein] => Acetoacetyl-[acp]. Reaction R04355 (fabF), as in step 1 of reaction sequence 1.
Alternative to steps 3-4: Acetyl-CoA + Malonyl-[acyl-carrier protein] => Acetoacetyl-[acp]. Acetyl-CoA + Malonyl-[acyl-carrier protein] <=> Acetoacetyl-[acp] + CoA + CO2 (R10707, EC 2.3.1.180). Catalysed by 3-oxoacyl-[acyl-carrier-protein] synthase III: fabH (SA40_0849).

Further reactions:
Hexadecanoic acid => Palmitoyl-CoA. ATP + Hexadecanoic acid + CoA <=> AMP + Palmitoyl-CoA + Diphosphate (R01280, EC 6.2.1.3). Catalysed by long-chain-fatty-acid---CoA ligase: fadE (SA40_0190), SA40_0515.
Acyl-[acyl-carrier protein] + Malonyl-[acyl-carrier protein] => 3-Oxoacyl-[acyl-carrier protein]. Acyl-[acyl-carrier protein] + Malonyl-[acyl-carrier protein] <=> 3-Oxoacyl-[acyl-carrier protein] + CO2 + Acyl-carrier protein (R02768, EC 2.3.1.179). Catalysed by 3-oxoacyl-[acyl-carrier-protein] synthase II: fabF.
3-Oxoacyl-[acyl-carrier protein] <=> (3R)-3-Hydroxyacyl-[acyl-carrier protein]. (3R)-3-Hydroxyacyl-[acyl-carrier protein] + NADP+ <=> 3-Oxoacyl-[acyl-carrier protein] + NADPH + H+ (R02767, EC 1.1.1.100). Catalysed by 3-oxoacyl-[acyl-carrier protein] reductase: fabG, SA40_1153.
(3R)-3-Hydroxyacyl-[acyl-carrier protein] <=> trans-2,3-Dehydroacyl-[acyl-carrier protein]. (3R)-3-Hydroxyacyl-[acyl-carrier protein] <=> trans-2,3-Dehydroacyl-[acyl-carrier protein] + H2O (R10208, EC 4.2.1.59). Catalysed by 3-hydroxyacyl-[acyl-carrier-protein] dehydratase: fabZ.
trans-2,3-Dehydroacyl-[acyl-carrier protein] <=> Acyl-[acyl-carrier protein]. Acyl-[acyl-carrier protein] + NAD+ <=> trans-2,3-Dehydroacyl-[acyl-carrier protein] + NADH + H+ (R01403, EC 1.3.1.9). Catalysed by enoyl-[acyl-carrier protein] reductase I: fabI.
trans-2,3-Dehydroacyl-[acyl-carrier protein] <=> Acyl-[acyl-carrier protein]. Acyl-[acyl-carrier protein] + NADP+ <=> trans-2,3-Dehydroacyl-[acyl-carrier protein] + NADPH + H+ (R01404, EC 1.3.1.10). Catalysed by enoyl-[acyl-carrier protein] reductase I: fabI.
Hexadecanoyl-[acp] + Malonyl-[acyl-carrier protein] => 3-Oxostearoyl-[acp]. Hexadecanoyl-[acp] + Malonyl-[acyl-carrier protein] <=> 3-Oxostearoyl-[acp] + Acyl-carrier protein + CO2 (R07762, EC 2.3.1.179). Catalysed by 3-oxoacyl-[acyl-carrier-protein] synthase II: fabF.
3-Oxostearoyl-[acp] <=> (3R)-3-Hydroxyoctadecanoyl-[acyl-carrier protein]. 3-Oxostearoyl-[acp] + NADPH + H+ <=> (3R)-3-Hydroxyoctadecanoyl-[acyl-carrier protein] + NADP+ (R07763, EC 1.1.1.100). Catalysed by 3-oxoacyl-[acyl-carrier protein] reductase: fabG, SA40_1153.
(3R)-3-Hydroxyoctadecanoyl-[acyl-carrier protein] <=> (2E)-Octadecenoyl-[acp]. (3R)-3-Hydroxyoctadecanoyl-[acyl-carrier protein] <=> (2E)-Octadecenoyl-[acp] + H2O (R07764, EC 2.3.1.-, 4.2.1.-). Catalysed by 3-hydroxyacyl-[acyl-carrier-protein] dehydratase: fabZ.
(2E)-Octadecenoyl-[acp] <=> Octadecanoyl-[acyl-carrier protein]. (2E)-Octadecenoyl-[acp] + NADH + H+ <=> Octadecanoyl-[acyl-carrier protein] + NAD+ (R07765, EC 1.3.1.9). Catalysed by enoyl-[acyl-carrier protein] reductase I: fabI.
Long-chain fatty acid => Long-chain acyl-CoA. ATP + Long-chain fatty acid + CoA <=> AMP + Diphosphate + Long-chain acyl-CoA (R00390, EC 6.2.1.3). Catalysed by long-chain-fatty-acid---CoA ligase: fadE, SA40_0515.

Other genes on the map:
acpP (SA40_1105): acyl carrier protein [K02078]

Compounds on the reference map, across all species:
Acetyl-CoA; Malonyl-CoA; Palmitoyl-CoA; Acyl-[acyl-carrier protein]; Acyl-carrier protein; Hexadecanoic acid; Malonate; Long-chain fatty acid; 3-Oxoacyl-[acyl-carrier protein]; trans-2,3-Dehydroacyl-[acyl-carrier protein]; (9Z)-Octadecenoic acid; Oleoyl-[acyl-carrier protein]; Malonyl-[acyl-carrier protein]; (3R)-3-Hydroxyacyl-[acyl-carrier protein]; Octadecanoic acid; Decanoic acid; Dodecanoic acid; Long-chain acyl-CoA; Acetyl-[acyl-carrier protein]; Octadecanoyl-[acyl-carrier protein]; cis-Dec-3-enoyl-[acp]; But-2-enoyl-[acyl-carrier protein]; (3R)-3-Hydroxybutanoyl-[acyl-carrier protein]; (3R)-3-Hydroxydecanoyl-[acyl-carrier protein]; (3R)-3-Hydroxyoctanoyl-[acyl-carrier protein]; (3R)-3-Hydroxypalmitoyl-[acyl-carrier protein]; (3R)-3-Hydroxytetradecanoyl-[acyl-carrier protein]; Dodecanoyl-[acyl-carrier protein]; Acetoacetyl-[acp]; Butyryl-[acp]; 3-Oxohexanoyl-[acp]; (3R)-3-Hydroxyhexanoyl-[acyl-carrier protein]; trans-Hex-2-enoyl-[acp]; Hexanoyl-[acp]; 3-Oxooctanoyl-[acp]; trans-Oct-2-enoyl-[acp]; Octanoyl-[acp]; 3-Oxodecanoyl-[acp]; trans-Dec-2-enoyl-[acp]; Decanoyl-[acp]; 3-Oxododecanoyl-[acp]; (3R)-3-Hydroxydodecanoyl-[acyl-carrier protein]; trans-Dodec-2-enoyl-[acp]; 3-Oxotetradecanoyl-[acp]; trans-Tetradec-2-enoyl-[acp]; Tetradecanoyl-[acp]; 3-Oxohexadecanoyl-[acp]; trans-Hexadec-2-enoyl-[acp]; Hexadecanoyl-[acp]; Octanoic acid; Tetradecanoic acid; (9Z)-Hexadecenoic acid; 3-Oxostearoyl-[acp]; (3R)-3-Hydroxyoctadecanoyl-[acyl-carrier protein]; (2E)-Octadecenoyl-[acp]; Hexadecenoyl-[acyl-carrier protein]; Long-chain acyl-[acyl-carrier protein]; n-7 Unsaturated acyl-[acyl-carrier protein]

Name of this pathway: Fatty acid biosynthesis - Staphylococcus aureus subsp. aureus SA40 (CA-MRSA)
KEGG pathway saus00061
Class: Metabolism > Lipid metabolism

Modules complete in this genome:
beta-Oxidation, acyl-CoA synthesis (M00086)
Fatty acid biosynthesis, initiation (M00082)
Fatty acid biosynthesis, elongation (M00083)

Related pathways:
Citrate cycle (TCA cycle); Fatty acid degradation; beta-Alanine metabolism; Glycerolipid metabolism; Glycerophospholipid metabolism; Pyruvate metabolism; Lipoic acid metabolism
